One subsystem of AGORA2 Finegoldia magna ATCC 53516, a genome-scale metabolic model of Finegoldia magna ATCC 53516, version 2.01: 26 reactions and 15 genes.

reaction | equation | compartment | EC | gene rule | PMID
CDP-glycerol polyglycerophosphate glycerophosphotransferase | N-Acetyl-beta-D-mannosaminyl-1,4-N-acetyl-D- glucosaminyldiphosphoundecaprenol + 45 CDPglycerol <=> 45 CMP + 45 H+ + Prenol-45n teichoic acid | cytosol | - | - | -
D-alanine-polyphosphoribitol ligase | 45 D-alanine + 45 ATP + Prenol-45n teichoic acid => 45 AMP + 45 H2O + 45 Diphosphate + Prenol-45n teichoic acid-alanine substituted | cytosol | - | - | -
Teichoic acid D-alanine substituted export | Peptidoglycan polymer (n-1 subunits) + Prenol-45n teichoic acid-alanine substituted <=> glycerol teichoic acid (n=45), linked, D-ala substituted + Undecaprenyl phosphate | cytosol | - | HMPREF0391_RS04310 and unknown gene | -
UDP-N-acetylglucosamine:undecaprenylphosphate N-acetylglucosamine -1-phosphate transferase | UDP-N-acetyl-alpha-D-glucosamine(2-) + Undecaprenyl phosphate => UMP + Undecaprenyl diphospho N-acetyl-glucosamine | cytosol | 2.7.8.33 | - | -
Minor teichoic acid synthesis (n=30) | H2O + 30 UDP-N-acetyl-D-galactosamine(2-) + 30 UDPglucose <=> minor teichoic acid (acetylgalactosamine glucose phosphate, n=30) + 30 UDP + 30 UMP | cytosol | - | - | -
phospho-N-acetylmuramoyl-pentapeptide-transferase (gamma-glutamate) | UDP-N-acetylmuramoyl-L-alanyl-gamma-D-glutamyl-L-lysyl-D-alanyl-D-alanine + Undecaprenyl phosphate => Undecaprenyl-diphospho-N-acetylmuramoyl-L-alanyl-gamma-D-glutamyl-L-lysyl-D-alanyl-D-alanine + UMP | cytosol | 2.7.8.13 | HMPREF0391_RS06760 | -
UDP-N-acetylglucosamine-N-acetylmuramyl-(pentapeptide)pyrophosphoryl-undecaprenol N-acetylglucosamine transferase | Undecaprenyl-diphospho-N-acetylmuramoyl-L-alanyl-gamma-D-glutamyl-L-lysyl-D-alanyl-D-alanine + UDP-N-acetyl-alpha-D-glucosamine(2-) => H+ + Undecaprenyl-diphospho-N-acetylmuramoyl-(N-acetylglucosamine)-L-alanyl-gamma-D-glutamyl-L-lysyl-D-alanyl-D-alanine + UDP | cytosol | 2.4.1.227 | HMPREF0391_RS06775 | -
phospho-N-acetylmuramoyl-pentapeptide-transferase (meso-2,6-diaminopimelate) | Undecaprenyl phosphate + UDP-N-acetylmuramoyl-L-alanyl-D-glutamyl-meso-2,6-diaminopimeloyl-D-alanyl-D-alanine => Undecaprenyl-diphospho-N-acetylmuramoyl-L-alanyl-D-glutamyl-meso-2,6-diaminopimeloyl-D-alanyl-D-alanine + UMP | cytosol | 2.7.8.13 | HMPREF0391_RS06760 | -
UDP-N-acetylglucosamine-N-acetylmuramyl-(pentapeptide)pyrophosphoryl-undecaprenol N-acetylglucosamine transferase | UDP-N-acetyl-alpha-D-glucosamine(2-) + Undecaprenyl-diphospho-N-acetylmuramoyl-L-alanyl-D-glutamyl-meso-2,6-diaminopimeloyl-D-alanyl-D-alanine => H+ + Undecaprenyl-diphospho-N-acetylmuramoyl-(N-acetylglucosamine)-L-ala-D-glu-meso-2,6-diaminopimeloyl-D-ala-D-ala + UDP | cytosol | 2.4.1.227 | HMPREF0391_RS06775 | -
Peptidoglycan subunit synthesis | Peptidoglycan polymer (n-1 subunits) + H+ + Undecaprenyl-diphospho-N-acetylmuramoyl-(N-acetylglucosamine)-L-ala-D-glu-meso-2,6-diaminopimeloyl-D-ala-D-ala => Peptidoglycan polymer (n subunits) + CO2 + Undecaprenyl diphosphate | cytosol | - | HMPREF0391_RS06100 or HMPREF0391_RS08235 | -
undecaprenyl-diphosphatase | H2O + Undecaprenyl diphosphate => H+ + phosphate + Undecaprenyl phosphate | cytosol | 3.6.1.27 | HMPREF0391_RS06495 | -
Teichoic acid glucose substituted export | Peptidoglycan polymer (n-1 subunits) + Prenol-45n teichoic acid-glucose substituted <=> glycerol teichoic acid (n=45), linked, glucose substituted + Undecaprenyl phosphate | cytosol | - | unknown gene and HMPREF0391_RS04310 | -
Teichoic acid unsubstituted export | Peptidoglycan polymer (n-1 subunits) + Prenol-45n teichoic acid <=> glycerol teichoic acid (n=45), linked, unsubstituted + Undecaprenyl phosphate | cytosol | - | unknown gene and HMPREF0391_RS04310 | -
Polyglycerol-phosphate alpha-glucosyltransferase | Prenol-45n teichoic acid + 45 UDPglucose <=> 45 H+ + Prenol-45n teichoic acid-glucose substituted + 45 UDP | cytosol | - | - | -
glucosamine-1-phosphate N-acetyltransferase | Acetyl-CoA + D-Glucosamine 1-phosphate => N-Acetyl-D-glucosamine 1-phosphate + CoA + H+ | cytosol | 2.3.1.157 | 525282.5.527_5_4.peg | -
Hexadecanoyl(palmitoyl)-glycerol-3-phosphate O-acyltransferase | Glycerol 3-phosphate + fa6coa,Iso-C16:0 CoA Isohexadecanoyl-CoA <=> 1-hexadecanoyl-sn-glycerol 3-phosphate + CoA | cytosol | - | HMPREF0391_RS08005 and HMPREF0391_RS07990 | -
phosphoglucosamine mutase | D-Glucosamine 1-phosphate <=> D-Glucosamine 6-phosphate | cytosol | 5.4.2.10 | 525282.5.1603_3.peg | -
Stearoyl-glycerol-3-phosphate O-acyltransferase | Glycerol 3-phosphate + Stearoyl-CoA (n-C18:0CoA) => 1-octadecanoyl-sn-glycerol 3-phosphate + CoA | cytosol | - | HMPREF0391_RS07990 and HMPREF0391_RS08005 | -
Tetradecanoyl-CoA(myristoyl)-glycerol-3-phosphate O-acyltransferase | Glycerol 3-phosphate + Tetradecanoyl-CoA (n-C14:0CoA) <=> 1-tetradecanoyl-sn-glycerol 3-phosphate + CoA | cytosol | - | HMPREF0391_RS08005 and HMPREF0391_RS07990 | -
UDP-N-acetylenolpyruvoylglucosamine reductase | H+ + NADPH + UDP-N-acetyl-3-O-(1-carboxyvinyl)-D-glucosamine => NADP+ + UDP-N-acetylmuramate | cytosol | 1.1.1.158 | HMPREF0391_RS09150 | -
UDP-N-acetylmuramoyl-L-alanine synthetase | L-alanine + ATP + UDP-N-acetylmuramate => ADP + H+ + phosphate + UDP-N-acetylmuramoyl-L-alanine | cytosol | 6.3.2.8 | HMPREF0391_RS03315 | -
UDP-N-acetylmuramoyl-L-alanyl-D-glutamate synthetase | ATP + D-Glutamate + UDP-N-acetylmuramoyl-L-alanine => ADP + H+ + phosphate + UDP-N-acetylmuramoyl-L-alanyl-D-glutamate | cytosol | 6.3.2.9 | HMPREF0391_RS06765 | -
UDP-N-acetylmuramoyl-L-alanyl-D-glutamyl-meso-2,6-diaminopimelate synthetase | meso-2,6-Diaminoheptanedioate + ATP + UDP-N-acetylmuramoyl-L-alanyl-D-glutamate => ADP + H+ + phosphate + UDP-N-acetylmuramoyl-L-alanyl-D-gamma-glutamyl-meso-2,6-diaminopimelate | cytosol | 6.3.2.13 | - | -
UDP-N-acetylmuramoyl-L-alanyl-D-glutamyl-meso-2,6-diaminopimeloyl-D-alanyl-D-alanine synthetase | D-Alanyl-D-alanine + ATP + UDP-N-acetylmuramoyl-L-alanyl-D-gamma-glutamyl-meso-2,6-diaminopimelate => ADP + H+ + phosphate + UDP-N-acetylmuramoyl-L-alanyl-D-glutamyl-meso-2,6-diaminopimeloyl-D-alanyl-D-alanine | cytosol | 6.3.2.15 | - | -
Undecaprenyl diphosphate synthase | Farnesyl diphosphate + 8 Isopentenyl diphosphate => 8 Diphosphate + Undecaprenyl diphosphate | cytosol | 2.5.1.31 | HMPREF0391_RS07365 | -
URFGTT | 2-Octaprenyl-6-methoxy-1,4-benzoquinone + S-Adenosyl-L-methionine => 2-Octaprenyl-3-methyl-6-methoxy-1,4-benzoquinone + S-Adenosyl-L-homocysteine + H+ | cytosol | 2.1.1.- | 525282.5.677_13.peg | -

Genes: 525282.5.527_5_4.peg, HMPREF0391_RS08005, HMPREF0391_RS07990, HMPREF0391_RS06760, HMPREF0391_RS06100, HMPREF0391_RS08235, 525282.5.1603_3.peg, HMPREF0391_RS04310, HMPREF0391_RS06775, HMPREF0391_RS06765, HMPREF0391_RS03315, HMPREF0391_RS09150, HMPREF0391_RS06495, HMPREF0391_RS07365, 525282.5.677_13.peg

Subsystem: Cell wall biosynthesis